One subsystem of 823.3332 (emmamglass/ProbioticsAndWomensHealth), a genome-scale metabolic model of Parabacteroides distasonis: 4 reactions and 4 genes.
The model file names no subsystems; reactions are grouped by the subsystem or pathway that their identifiers have in BiGG, VMH, KEGG or MetaCyc, so a group may be only a fragment of its pathway.
Gene identifiers with a prefix, such as pdi:BDI_2661, appear to be sequence matches in KEGG and can belong to other species.

reaction | equation | compartment | EC | gene rule | PMID
L-Gulono-1,4-lactone lactonohydrolase | L-Gulonolactone + H2O <-> Gulonate + H+ | cytosol | 3.1.1.17, 3.1.1.25 | pdi:BDI_2661 | -
L-ascorbate 6-phosphate lactonase | L-Ascorbate 6-phosphate + H2O <-> 3-keto-L-gulonate-6-phosphate | cytosol | 3.1.1.- | plen:EIM92_01785 | -
D-Glucuronolactone:NAD+ oxidoreductase | Glucurone + 2 H2O + NAD <-> D-Glucarate + NADH + 3 H+ | cytosol | 1.2.1.3 | sld:T261_0279 | -
L-Galactose:Nad+ 1-Oxidoreductase | L-Galactose + NAD <-> L-Galactono-1,4-lactone + NADH + H+ | cytosol | 1.1.1.122, 1.1.1.316 | pls:VT03_25970 | -

Genes: pdi:BDI_2661, plen:EIM92_01785, sld:T261_0279, pls:VT03_25970

Subsystem: Ascorbate and aldarate metabolism